One subsystem of AGORA2 Escherichia coli EC1863, a genome-scale metabolic model of Escherichia coli EC1863, version 2.01: 3 reactions and 7 genes.

reaction | equation | compartment | EC | gene rule | PMID
3-Sulfoalanine Carboxy-Lyase | L-cysteate(1-) + H+ => CO2 + Taurine | cytosol | 4.1.1.15, 4.1.1.29 | WP_000978640.1 or WP_001295380.1 | -
L-arginine:taurine amidinotransferase | L-arginine + Taurine <=> Ornithine + Taurocyamine | cytosol | - | ECEC1863_RS10975 or ECEC1863_RS03500 or ECEC1863_RS21385 or ECEC1863_RS01260 | -
Hypotaurine:NAD+ Oxidoreductase | H2O + Hypotaurine + NAD+ <=> H+ + NADH + Taurine | cytosol | - | WP_000160811.1 | -

Genes: WP_000978640.1, WP_001295380.1, ECEC1863_RS10975, ECEC1863_RS03500, ECEC1863_RS21385, ECEC1863_RS01260, WP_000160811.1

Subsystem: Taurine and hypotaurine metabolism